One subsystem of Brevibacterium_linens_Metacyc (JunGeng/Microbiota-D3), a genome-scale metabolic model of Brevibacterium linens: 4 reactions and 4 genes.

- L-histidine -> ammonium + urocanate in the system. histidase (EC 4.3.1.3), encoded by WP_062860633.1.
- urocanate + H2O -> 4-imidazolone-5-propanoate in the system. urocanase (EC 4.2.1.49), encoded by WP_062860630.1.
- 4-imidazolone-5-propanoate + H2O -> N-formimino-L-glutamate in the system. imidazolone-5-propionate hydrolase;imidazole propionase;imidazolonepropionase (EC 3.5.2.7), encoded by WP_062860632.1. PMID 16990261.
- 5-10-METHENYL-THF-GLU-N + H2O <-> FORMYL-THF-GLU-N + H+ in the system. methenyl tetrahydrofolate cyclohydrolase;methenyltetrahydrofolate cyclohydrolase;5,10-methenyltetrahydrofolate 5-hydrolase (decyclizing);5,10-methenyl-tetrahydropteroyl-[gamma-Glu] 5-hydrolase (decyclizing) (EC 3.5.4.9), encoded by WP_062861315.1.

Genes: WP_062860632.1, WP_062860633.1, WP_062860630.1, WP_062861315.1

Subsystem: L-histidine degradation III